A KEGG organism pathway
Organism: Sulfitobacter sp. S190 (Prokaryotes > Bacteria > Alphaproteobacteria > Sulfitobacter)
Genes are placed on KEGG's reference pathway by orthology. The organism may not use every step.
Only part of this genome's gene assignments is listed here.

[Reactions]
  Palmitoyl-CoA => Hexadecanoic acid. Palmitoyl-CoA + H2O <=> CoA + Hexadecanoic acid (R01274, EC 3.1.2.2, 3.1.2.-). Catalysed by acyl-CoA thioesterase I: K3756_15495.

Name of this pathway: Biosynthesis of unsaturated fatty acids - Sulfitobacter sp. S190
KEGG pathway susq01040
Class: Metabolism > Lipid metabolism
